One subsystem of tarmodelspmobe2 (hongzhonglu/AlphaGEM), a genome-scale metabolic model of an organism or community that the file does not name: 8 reactions and 7 genes.

reaction | equation | compartment | EC | gene rule | PMID
phosphoglucosamine mutase | alpha-D-glucosamine 1-phosphate <=> alpha-D-glucosamine 6-phosphate | cytosol | 5.4.2.3 | Q09770 or Q09687 | 8174553
glucosamine-6-phosphate deaminase | alpha-D-glucosamine 6-phosphate + H2O => ammonium + D-fructose 6-phosphate | cytosol | - | - | 369615
N-acetylglucosamine-6-phosphate synthase | acetyl-CoA + alpha-D-glucosamine 6-phosphate => CoA + H+ + N-acetyl-D-glucosamine 6-phosphate | cytosol | 2.3.1.4 | O94340 or O13738 | 9867860
phosphoacetylglucosamine mutase | N-acetyl-D-glucosamine 6-phosphate <=> N-acetyl-alpha-D-glucosamine 1-phosphate | cytosol | 5.4.2.3 | Q09770 or Q09687 | 8174553
UDP-N-acetylglucosamine diphosphorylase | H+ + N-acetyl-alpha-D-glucosamine 1-phosphate + UTP <=> diphosphate + UDP-N-acetyl-alpha-D-glucosamine | cytosol | 2.7.7.23 | O94617 | 16408321
chitin synthase | UDP-N-acetyl-alpha-D-glucosamine => chitin + H+ + UDP | cytosol | 2.4.1.16 | unknown gene | 16408321
NADH:ferricytochrome-b5 oxidoreductase | NADH + 2 Ferricytochrome b5 <=> H+ + 2 Ferrocytochrome b5 | erm | 1.6.2.2 | O13809 or O74557 | -
NADH-cytochrome b5 reductase 1 (EC 1.6.2.2) (Microsomal cytochrome b reductase) (P35) | NADH + 2 Ferricytochrome b5 <=> H+ + NAD + 2 Ferrocytochrome b5 | mitochondrion | 1.6.2.2 | O13809 or O74557 | -

Subsystem: Amino sugar and nucleotide sugar metabolism